JB_bin_12_pep (JianfengLiu1/Biohydrogen_GEMs_iMeta): Reactions with no subsystem
Organism: an organism or community that the file does not name
16 reactions and 10 genes.

1. Arginine deiminase
   L-Arginine + H2O => L-Citrulline + H+ + Ammonia  (cytosol)
   Genes: JB_bin_12_GM000210

2. 1 4 dihydroxy 2 naphthoate octaprenyltransferase
   1,4-Dihydroxy-2-naphthoate + NAD+ + All-trans-Octaprenyl diphosphate => 2-Demethylmenaquinone 8 + CO2 + NADH + Diphosphate  (cytosol)
   Genes: JB_bin_12_GM000402

3. Fumarate reductase NADH
   Fumarate + H+ + NADH => NAD+ + Succinate  (cytosol)
   Genes: JB_bin_12_GM000182

4. Aldose 1 epimerase
   D-Galactose <=> Alpha D galactose  (cytosol)
   Genes: JB_bin_12_GM000028

5. Galactokinase
   Alpha D galactose + ATP => ADP + Alpha-D-Galactose 1-phosphate + H+  (cytosol)
   Genes: JB_bin_12_GM000493

6. NADH peroxidase, EC 1.11.1.1
   Hydrogen peroxide + H+ + NADH => 2 H2O + NAD+  (cytosol)
   Genes: JB_bin_12_GM000137
   Rhea 18509, 18510; KEGG R00090; MetaNetX MNXR101879

7. NADH oxidase, EC 1.6.3.1, 1.6.3.3
   H+ + NADH + O2 => Hydrogen peroxide + NAD+  (cytosol)
   Genes: JB_bin_12_GM000137 or JB_bin_12_GM000330
   Rhea 11264, 11265; KEGG R07171; MetaNetX MNXR102010

8. Ornithine cyclodeaminase
   L Ornithine => H+ + Ammonia + L-Proline  (cytosol)
   Genes: JB_bin_12_GM000705

9. Biomass reaction
   0.000223 10-Formyltetrahydrofolate + 0.513689 L-Alanine + 0.000223 S-Adenosyl-L-methionine + 0.295792 L-Arginine + 0.241055 L-Asparagine + 0.241055 L-Aspartate + 54.1248 ATP + 0.005205 Calcium + 0.005205 Chloride + 0.000576 CoA + 0.0001 Co2+ + 0.133508 CTP + 0.000709 Copper + 0.09158 L-Cysteine + 0.026166 DATP + 0.027017 DCTP + 0.027017 DGTP + 0.026166 DTTP + 0.000223 FAD + 0.006715 Fe2+ + 0.007808 Iron (Fe3+) + 0.26316 L-Glutamine + 0.26316 L-Glutamate + 0.612638 Glycine + 0.215096 GTP + 48.6015 H2O + 0.094738 L-Histidine + 0.290529 L-Isoleucine + 0.195193 Potassium + 0.450531 L-Leucine + 0.343161 L-Lysine + 0.153686 L-Methionine + 0.008675 Magnesium + 0.000223 5,10-Methylenetetrahydrofolate + 0.000691 Manganese + 0.0001 Menaquinol 8 + 0.001831 NAD+ + 0.000447 NADP+ + 0.185265 L-Phenylalanine + 0.221055 L-Proline + 0.000223 Pyridoxal 5'-phosphate + 0.000223 Riboflavin C17H20N4O6 + 0.215792 L-Serine + 0.004338 Sulfate + 0.000223 5,6,7,8-Tetrahydrofolate + 0.000223 Thiamine diphosphate + 0.253687 L-Threonine + 0.056843 L-Tryptophan + 0.137896 L-Tyrosine + 0.1 Undecaprenyl-diphospho-N-acetylmuramoyl-(N-acetylglucosamine)-L-ala-D-glu-meso-2,6-diaminopimeloyl-D-ala-D-ala + 0.144104 UTP + 0.423162 L-Valine + 0.000341 Zinc => 53.95 ADP + 53.95 H+ + 53.9457 Phosphate + 0.773903 Diphosphate  (cytosol)

10. Prenyl transferase
   Farnesyl diphosphate + 4 Isopentenyl diphosphate => All-trans-Heptaprenyl diphosphate + 4 Diphosphate  (cytosol)
   Genes: JB_bin_12_GM000405

11. Thymidine kinase GTPThymidine
   GTP + Thymidine => DTMP + GDP + H+  (cytosol)
   Genes: JB_bin_12_GM000245

12. PRBT
   H+ + Ammonia + 5-Phospho-alpha-D-ribose 1-diphosphate => Diphosphate + 5-Phospho-beta-D-ribosylamine  (cytosol)

13. Homoserine deaminase, EC 4.4.1.1
   L-Homoserine => 2-Oxobutanoate + Ammonium  (cytosol)
   Rhea http://identifiers.org/rhea/24923,http://identifiers.org/rhea/24924,http://identifiers.org/rhea/24925,http://identifiers.org/rhea/24926

14. CYCLOHEXADIENYL-DEHYDROGENASE-RXN
   L-Arogenate + NAD+ => CO2 + NADH + L-Tyrosine  (cytosol)

15. NADH
   NADH <=> NAD+  (cytosol)

16. NADPH
   NADPH <=> NADP+  (cytosol)

Genes: JB_bin_12_GM000210, JB_bin_12_GM000402, JB_bin_12_GM000182, JB_bin_12_GM000493, JB_bin_12_GM000028, JB_bin_12_GM000137, JB_bin_12_GM000330, JB_bin_12_GM000705, JB_bin_12_GM000405, JB_bin_12_GM000245